Transport in Gardnerella vaginalis
Subsystem of 2702.513 (emmamglass/bacterialvaginosis_interactions), a genome-scale metabolic model of Gardnerella vaginalis. It holds 68 reactions.
The model file names no subsystems; reactions are grouped by the subsystem or pathway that their identifiers have in BiGG, VMH, KEGG or MetaCyc, so a group may be only a fragment of its pathway.

1. - (rxn32282_c)
   Malonyl-CoA [extracellular] <=> Malonyl-CoA [cytosol]

2. Trithionate Reductase (rxn30532_c)
   Trithionate [extracellular] + Ubiquinol-8 [extracellular] <=> Ubiquinone-8 [cytosol] + Sulfite [cytosol] + H2S2O3 [cytosol]

3. Tetrathionate Reductase (rxn13752_c)
   Tetrathionate [extracellular] + methymenaquinol 7 [extracellular] <=> 2 H2S2O3 [cytosol] + methylmenaquinone 7 [cytosol]

4. Fe (III) Reductase (methylmenaquinone 7: 2H per 2 e-) (rxn13703_c)
   2 fe3 [extracellular] + methymenaquinol 7 [extracellular] <=> 2 Fe2+ [cytosol] + methylmenaquinone 7 [cytosol] + 2 H+ [cytosol]

5. Co(III) Reductase: S. oneidensis (rxn13679_c)
   2 Co3+ [extracellular] + methymenaquinol 7 [extracellular] <=> 2 H+ [cytosol] + 2 Co2+ [cytosol] + methylmenaquinone 7 [cytosol]

6. citrate transport in via Co complex (rxn05522_c)
   H+ [extracellular] + Citrate [extracellular] + Co2+ [extracellular] <=> H+ [cytosol] + Citrate [cytosol] + Co2+ [cytosol]

7. Dicarboxylate/tricarboxylate carrier (oaa:cit) (rxn34518_c)
   Citrate [extracellular] + Oxaloacetate [extracellular] <=> Citrate [cytosol] + Oxaloacetate [cytosol]

8. Dicarboxylate/tricarboxylate carrier (oaa:akg) (rxn34517_c)
   2-Oxoglutarate [extracellular] + Oxaloacetate [extracellular] <=> 2-Oxoglutarate [cytosol] + Oxaloacetate [cytosol]

9. farnesyl diphosphate transport (mitochondrial) (rxn13290_c)
   Farnesyldiphosphate [extracellular] <=> Farnesyldiphosphate [cytosol]

10. D-alanyl-D-alanine (DalaDala) transport via diffusion (extracellular to periplasm) (rxn08099_c)
   Ala-Ala [extracellular] <=> Ala-Ala [cytosol]

11. all-trans-Octaprenyl diphosphate (rxn09732_c)
   Farnesylfarnesylgeraniol [extracellular] <=> Farnesylfarnesylgeraniol [cytosol]

12. 5-Methyltetrahydrofolate mitochondrial transport via diffusion (rxn09789_c)
   5-Methyltetrahydrofolate [extracellular] <=> 5-Methyltetrahydrofolate [cytosol]

13. UDP-N-acetyl-D-glucosamine transport via diffusion (extracellular to periplasm) (rxn09342_c)
   UDP-N-acetylglucosamine [extracellular] <=> UDP-N-acetylglucosamine [cytosol]

14. calcium transport in/out via proton antiporter (rxn05514_c), EC 2.A.19.-.-
   Ca2+ [extracellular] + H+ [extracellular] <=> Ca2+ [cytosol] + H+ [cytosol]

15. Light_rxn_1 (rxn31584_c)
   2 NADPH [cytosol] + O2 [cytosol] + 14 H+ [cytosol] => 2 H2O [extracellular] + 2 NADP [cytosol] + 12 H+ [extracellular]

16. fatty acid peroxisomal transport (rxn09842_c)
   tetracosanoate [extracellular] <=> tetracosanoate [cytosol]

17. nitrite Reductase (Ubiquinole-8, periplasm) (rxn09018_c)
   H+ [extracellular] + Nitrite [extracellular] + 3 Ubiquinol-8 [extracellular] => 2 H2O [cytosol] + NH3 [cytosol] + 3 Ubiquinone-8 [cytosol]

18. Dihydropteroate mitochondrial transport via diffusion (rxn09768_c)
   Dihydropteroate [extracellular] <=> Dihydropteroate [cytosol]

19. L-cystine transport (rxn30258_c)
   (2R)-2-azaniumyl-4-{[(2R)-2-azaniumyl-2-carboxylatoethyl]sulfanyl}butanoate [extracellular] <=> (2R)-2-azaniumyl-4-{[(2R)-2-azaniumyl-2-carboxylatoethyl]sulfanyl}butanoate [cytosol]

20. manganese transport in via permease (no H+) (rxn08947_c)
   Mn2+ [extracellular] <=> Mn2+ [cytosol]

21. Dipeptide transport (ala-gln) (rxn30269_c)
   L-ala-L-gln [extracellular] <=> L-ala-L-gln [cytosol]

22. Transport of dethiobiotin, mitochondrial (rxn13121_c)
   Dethiobiotin [extracellular] <=> Dethiobiotin [cytosol]

23. 3-Methyl-2-oxopentanoate transport, diffusion, mitochondrial (rxn09798_c)
   3MOP [extracellular] <=> 3MOP [cytosol]

24. Intracellular 3 Phospho D Glyceroyl Phosphate Transport Between Cytosol And Plastid (rxn31558_c)
   1,3-Bisphospho-D-glycerate [extracellular] <=> 1,3-Bisphospho-D-glycerate [cytosol]

25. GlcNAc-anhMurNAc transport in via proton symport (periplasm) (rxn08081_c)
   N-Acetyl-D-glucosamine(anhydrous)N-Acetylmuramic acid [extracellular] + H+ [extracellular] <=> H+ [cytosol] + N-Acetyl-D-glucosamine(anhydrous)N-Acetylmuramic acid [cytosol]

26. prephenate transport (rxn34400_c)
   Prephenate [extracellular] <=> Prephenate [cytosol]

27. glycerophoglycerol transport via diffusion (extracellular to periplasm) (rxn08562_c)
   Glycerophosphoglycerol [extracellular] <=> Glycerophosphoglycerol [cytosol]

28. KDO(2)-lipid IV A transport via vector (periplasm to extracellular) (rxn08761_c)
   kdo2-lipid iva [extracellular] <=> kdo2-lipid iva [cytosol]

29. Dipeptide transport (ala-leu) (rxn30267_c)
   L-ala-L-leu [extracellular] <=> L-ala-L-leu [cytosol]

30. Mitochondrial thiamine pyrophosphate carrier 1 (rxn13096_c)
   TPP [extracellular] <=> TPP [cytosol]

31. sphinganine 1-phosphate endoplasmic reticular transport (rxn13396_c)
   Sphinganine 1-phosphate [extracellular] <=> Sphinganine 1-phosphate [cytosol]

32. L-Prolinylglycine transport via diffusion (extracellular to periplasm) (rxn09190_c)
   L-Prolinylglycine [extracellular] <=> L-Prolinylglycine [cytosol]

33. Dipeptide transport (met-ala) (rxn30281_c)
   L-met-L-ala [extracellular] <=> L-met-L-ala [cytosol]

34. GlcNAc-anhMurNAc tripeptide transport in via proton symport (periplasm) (rxn08075_c)
   N-Acetyl-D-glucosamine(anhydrous)N-Acetylmuramyl-tripeptide [extracellular] + H+ [extracellular] <=> H+ [cytosol] + N-Acetyl-D-glucosamine(anhydrous)N-Acetylmuramyl-tripeptide [cytosol]

35. Dipeptide transport (ala-thr) (rxn30271_c)
   L-ala-L-thr [extracellular] <=> L-ala-L-thr [cytosol]

36. Quinolinate reversible mitochondrial transport (rxn09716_c)
   Quinolinate [extracellular] <=> Quinolinate [cytosol]

37. magnesium transport in/out via permease (no H+) (rxn05616_c), EC 1.A.35.-.-
   Mg [extracellular] <=> Mg [cytosol]

38. Dipeptide transport (ala-his) (rxn30265_c)
   L-ala-L-his [extracellular] <=> L-ala-L-his [cytosol]

39. fatty acid peroxisomal transport via ABC system (rxn09851_c)
   Tetradecenoyl-CoA [extracellular] + H2O [extracellular] + ATP [cytosol] <=> ADP [cytosol] + Phosphate [cytosol] + H+ [cytosol] + Tetradecenoyl-CoA [cytosol]

40. rxn11316 (rxn11316_c)
   3-Methyl-2-oxobutanoate [extracellular] <=> 3-Methyl-2-oxobutanoate [cytosol]

41. hydroxymethyldihydropterin transport (rxn38795_c)
   6-hydroxymethyl dihydropterin [extracellular] <=> 6-hydroxymethyl dihydropterin [cytosol]

42. dAMP transport via diffusion (extracellular to periplasm) (rxn08303_c)
   dAMP [extracellular] <=> dAMP [cytosol]

43. panthetheine 4'-phosphate reversible mitochondrial transport (rxn09729_c)
   Phosphopantetheine [extracellular] <=> Phosphopantetheine [cytosol]

44. Intracellular_FADH2_transport (rxn31570_c)
   FADH2 [extracellular] <=> FADH2 [cytosol]

45. Dipeptide transport (gly-asn) (rxn30277_c)
   gly-L-asn [extracellular] <=> gly-L-asn [cytosol]

46. rxn46442_c, EC 7.2.4.d
   H+ [extracellular] + Malonate [extracellular] + Na+ [extracellular] <=> CO2 [cytosol] + Acetate [cytosol] + Na+ [cytosol]

47. Fructoselysine transport via proton symport (periplasm) (rxn08533_c)
   fructoselysine [extracellular] + H+ [extracellular] <=> fructoselysine [cytosol] + H+ [cytosol]

48. Chloride/Proton Antiport (rxn08233_c)
   2 Cl- [extracellular] + H+ [extracellular] <=> H+ [cytosol] + 2 Cl- [cytosol]

49. sulfate transport in via proton symport (rxn05651_c), EC 2.A.53.-.-
   Sulfate [extracellular] + H+ [extracellular] <=> Sulfate [cytosol] + H+ [cytosol]

50. L-Isoleucine Transport In Via Sodium Symport (rxn05241_c)
   L-Isoleucine [extracellular] + Na+ [extracellular] <=> L-Isoleucine [cytosol] + Na+ [cytosol]

51. Cotransport of L-methionine and H+ (rxn47471_c)
   2 L-Methionine [extracellular] + 2 H+ [extracellular] <=> 2 L-Methionine [cytosol] + 2 H+ [cytosol]

52. Cotransport of L-cysteine and H+ (rxn47074_c)
   2 H+ [extracellular] + 2 L-Cysteine [extracellular] <=> 2 H+ [cytosol] + 2 L-Cysteine [cytosol]

53. Cotransport of L-alanine and H+ (rxn47859_c)
   2 L-Alanine [extracellular] + 2 H+ [extracellular] <=> 2 L-Alanine [cytosol] + 2 H+ [cytosol]

54. Cotransport of L-phenylalanine and H+ (rxn40745_c)
   2 L-Phenylalanine [extracellular] + 2 H+ [extracellular] <=> 2 L-Phenylalanine [cytosol] + 2 H+ [cytosol]

55. sodium independent glutamine/arginine exchange (rxn27379_c)
   L-Arginine [extracellular] + L-Glutamine [extracellular] <=> L-Arginine [cytosol] + L-Glutamine [cytosol]

56. tryptophan uptake (rxn05222_c)
   L-Tryptophan [extracellular] <=> L-Tryptophan [cytosol]

57. aspartate-glutamate peroxisomal shuttle (rxn09865_c)
   L-Glutamate [extracellular] + L-Aspartate [extracellular] <=> L-Glutamate [cytosol] + L-Aspartate [cytosol]

58. - (rxn32502_c)
   L-Glutamate [extracellular] + L-Proline [extracellular] <=> L-Glutamate [cytosol] + L-Proline [cytosol]

59. Cotransport of L-histidine and H+ (rxn44825_c)
   2 H+ [extracellular] + 2 L-Histidine [extracellular] <=> 2 H+ [cytosol] + 2 L-Histidine [cytosol]

60. L-threonine  via sodium symport (periplasm) (rxn09306_c)
   L-Threonine [extracellular] + Na+ [extracellular] <=> L-Threonine [cytosol] + Na+ [cytosol]

61. L-tyrosine transport via diffusion (extracellular to periplasm) (rxn09339_c)
   L-Tyrosine [extracellular] <=> L-Tyrosine [cytosol]

62. Trans-Rxnbwi-115362.Ce.Maizeexp.Asn_Asn (rxn05220_c)
   L-Asparagine [extracellular] <=> L-Asparagine [cytosol]

63. Cotransport of L-glycine and H+ (rxn42058_c)
   2 Glycine [extracellular] + 2 H+ [extracellular] <=> 2 Glycine [cytosol] + 2 H+ [cytosol]

64. Atp Phosphohydrolase (Polar-Amino-Acid-Importing) (rxn05151_c), EC 3.6.3.21
   L-Lysine [extracellular] + H2O [extracellular] + ATP [cytosol] => ADP [cytosol] + Phosphate [cytosol] + L-Lysine [cytosol] + H+ [cytosol]

65. D-Glucose Transport Via Pep:Pyr Pts (rxn05226_c)
   D-Glucose [extracellular] + Phosphoenolpyruvate [cytosol] => Pyruvate [cytosol] + D-glucose-6-phosphate [cytosol]

66. Cotransport of L-serine and H+ (rxn42988_c)
   2 L-Serine [extracellular] + 2 H+ [extracellular] <=> 2 L-Serine [cytosol] + 2 H+ [cytosol]

67. L-Valine Transport In Via Sodium Symport (rxn05242_c)
   L-Valine [extracellular] + Na+ [extracellular] <=> L-Valine [cytosol] + Na+ [cytosol]

68. Cotransport of L-leucine and H+ (rxn46214_c)
   2 H+ [extracellular] + 2 L-Leucine [extracellular] <=> 2 H+ [cytosol] + 2 L-Leucine [cytosol]